29349.0 (lanl/friendlyNets): Reactions with no subsystem
Organism: Alkalithermobacter paradoxus
169 reactions and 160 genes.

1. DNA replication
   => DNA replication  (cytosol)
   Genes: (WP_079411026.1 and WP_079412715.1 and (WP_079411470.1 or WP_079412675.1) and WP_079413261.1 and WP_079410958.1 and WP_079412723.1 and WP_079413170.1 and WP_079410291.1 and WP_079412360.1 and WP_079412738.1 and WP_079410960.1 and WP_079412717.1 and WP_079412423.1 and WP_079413084.1 and WP_079413624.1) or WP_079410591.1 or WP_079410745.1

2. biomass
   0.00719528 Siroheme + 0.00719528 Mn2+ + 0.00309563 glycerol teichoic acid (n=45), linked, unsubstituted + 0.0251172 Phosphatidylglycerol dioctadecanoyl + 0.00719528 Sulfate + 0.00309563 Stearoyllipoteichoic acid (n=24), linked, glucose substituted + 0.0251172 phosphatidylethanolamine dioctadecanoyl + 0.00719528 Heme + 0.0251172 Stearoylcardiolipin (B. subtilis) + 0.00309563 glycerol teichoic acid (n=45), linked, D-ala substituted + 0.00309563 tcam + 0.00309563 Stearoyllipoteichoic acid (n=24), linked, D-alanine substituted + 0.00719528 Cl- + 0.00719528 5-Methyltetrahydrofolate + 0.00309563 glycerol teichoic acid (n=45), linked, glucose substituted + 0.0116907 dGTP + 0.00719528 S-Adenosyl-L-methionine + 0.409331 Glycine + 0.176189 L-Phenylalanine + RNA transcription + Protein biosynthesis + 0.161028 L-Proline + 0.00719528 Calomide + 0.00719528 Tetrahydrofolate + 0.00719528 FAD + 0.0544956 L-Tryptophan + 0.0151845 TTP + 0.0424026 GTP + 0.11104 L-Tyrosine + 0.186842 L-Threonine + 0.00309563 Stearoyllipoteichoic acid (n=24), linked, unsubstituted + 0.267561 L-Alanine + 0.0261242 CTP + 0.261005 L-Glutamine + 41.2914 ATP + 0.00719528 NADP + 0.056954 L-Cysteine + 0.00719528 Fe2+ + 0.00719528 BIOT + 0.193398 L-Arginine + 0.00719528 Putrescine + 0.34746 L-Leucine + 0.00719528 UDP-N-acetylglucosamine + 0.00719528 CoA + 0.00719528 ACP + 0.00719528 Spermidine + 0.00309563 Stearoyllipoteichoic acid (n=24), linked, N-acetyl-D-glucosamine + 0.148326 L-Aspartate + 0.00719528 TPP + 0.00719528 Mg + 0.00309563 Bactoprenyl diphosphate + 0.00719528 NAD + DNA replication + 0.261005 L-Glutamate + 0.00309563 Peptidoglycan polymer (n subunits) + 0.0151845 dATP + 0.00719528 FMN + 0.00719528 Ca2+ + 0.00719528 K+ + 0.216753 L-Serine + 0.00719528 GSH + 0.00719528 Zn2+ + 0.00719528 Menaquinone 8 + 0.307716 L-Valine + 0.148326 L-Asparagine + 41.257 H+ + 0.0819482 L-Histidine + 0.113498 L-Methionine + 0.0116907 dCTP + 0.00719528 Riboflavin + 0.270429 L-Isoleucine + 0.0282247 UTP + 0.00719528 fe3 + 0.323695 L-Lysine + 0.00719528 10-Formyltetrahydrofolate + 0.00719528 Ubiquinone-8 + 0.00719528 Co2+ + 0.00719528 Cu2+ + 0.00719528 Pyridoxal phosphate + 0.00719528 2-Demethylmenaquinone 8 => Biomass + 0.00719528 Cobinamide + 41.2498 Phosphate + 0.00719528 apo-ACP + 0.00719528 Dimethylbenzimidazole + 41.257 ADP + 0.0123825 Peptidoglycan polymer (n-1 subunits) + 45.354 H2O + 0.184897 PPi  (cytosol)

3. Peptidoglycan subunit synthesis
   Peptidoglycan polymer (n-1 subunits) + Undecaprenyl-diphospho-N-acetylmuramoyl--N-acetylglucosamine-L-ala-D-glu-meso-2-6-diaminopimeloyl-D-ala-D-ala <=> Bactoprenyl diphosphate + Peptidoglycan polymer (n subunits)  (cytosol)
   Genes: WP_079410018.1

4. Teichoic acid (glucose substituted) export, EC 3.6.3.40
   Prenol-45n teichoic acid-glucose substituted + Peptidoglycan polymer (n-1 subunits) => H+ + Undecaprenylphosphate + glycerol teichoic acid (n=45), linked, glucose substituted  (cytosol)

5. Teichoic acid (unsubstituted) export, EC 3.6.3.40
   Prenol-45n teichoic acid + Peptidoglycan polymer (n-1 subunits) => H+ + Undecaprenylphosphate + glycerol teichoic acid (n=45), linked, unsubstituted  (cytosol)

6. Teichoic acid (D-alanine substituted) export, EC 3.6.3.40
   Prenol-45n teichoic acid-alanine substituted + Peptidoglycan polymer (n-1 subunits) => H+ + Undecaprenylphosphate + glycerol teichoic acid (n=45), linked, D-ala substituted  (cytosol)

7. aminopeptidase, EC 3.4.13.18
   gly-asp-L + H2O <=> Glycine + L-Aspartate  (cytosol)
   Genes: WP_079413323.1 or WP_079412384.1 or WP_143715445.1 or WP_079413696.1

8. Gly-Phe aminopeptidase, EC 3.4.11.2
   Gly-Phe + H2O <=> L-Phenylalanine + Glycine  (cytosol)
   Genes: WP_079413323.1 or WP_079412384.1 or WP_143715445.1 or WP_079413696.1

9. aminopeptidase, EC 3.4.13.18
   H2O + L-alanylglycine <=> L-Alanine + Glycine  (cytosol)
   Genes: WP_079413323.1 or WP_079412384.1 or WP_143715445.1 or WP_079413696.1

10. Gly-Try aminopeptidase, EC 3.4.11.2
   Gly-Tyr + H2O <=> L-Tyrosine + Glycine  (cytosol)
   Genes: WP_079413323.1 or WP_079412384.1 or WP_143715445.1 or WP_079413696.1

11. aminopeptidase, EC 3.4.13.18
   Gly-Gln + H2O <=> Glycine + L-Glutamine  (cytosol)
   Genes: WP_079413323.1 or WP_079412384.1 or WP_143715445.1 or WP_079413696.1

12. Gly-Cys aminopeptidase, EC 3.4.11.2
   Gly-Cys + H2O <=> Glycine + L-Cysteine  (cytosol)
   Genes: WP_079413323.1 or WP_079412384.1 or WP_143715445.1 or WP_079413696.1

13. methionyl aminopeptidase
   gly-glu-L + H2O <=> L-Glutamate + Glycine  (cytosol)
   Genes: WP_079413323.1 or WP_079412384.1 or WP_143715445.1 or WP_079413696.1

14. 10-Formyltetrahydrofolate:L-glutamate ligase (ADP-forming), EC 6.3.2.12, 6.3.2.17
   L-Glutamate + 10-Formyltetrahydrofolate + ATP => 10-Formyl-THF-L-glutamate + ADP + Phosphate + H+  (cytosol)
   Genes: WP_079411443.1 and WP_079411443.1

15. methionyl aminopeptidase
   H2O + ala-L-glu-L <=> L-Glutamate + L-Alanine  (cytosol)
   Genes: WP_079413323.1 or WP_079412384.1 or WP_143715445.1 or WP_079413696.1

16. methionyl aminopeptidase
   H2O + ala-L-Thr-L <=> L-Threonine + L-Alanine  (cytosol)
   Genes: WP_079413323.1 or WP_079412384.1 or WP_143715445.1 or WP_079413696.1

17. aminopeptidase, EC 3.4.13.18
   Ala-Gln + H2O <=> L-Alanine + L-Glutamine  (cytosol)
   Genes: WP_079413323.1 or WP_079412384.1 or WP_143715445.1 or WP_079413696.1

18. aminopeptidase, EC 3.4.13.18
   H2O + ala-L-asp-L <=> L-Alanine + L-Aspartate  (cytosol)
   Genes: WP_079413323.1 or WP_079412384.1 or WP_143715445.1 or WP_079413696.1

19. aminopeptidase, EC 3.4.13.18
   Ala-His + H2O <=> L-Alanine + L-Histidine  (cytosol)
   Genes: WP_079413323.1 or WP_079412384.1 or WP_143715445.1 or WP_079413696.1

20. methionyl aminopeptidase
   met-L-ala-L + H2O + H+ <=> L-Alanine + L-Methionine  (cytosol)
   Genes: WP_079413323.1 or WP_079412384.1 or WP_143715445.1 or WP_079413696.1

21. aminopeptidase, EC 3.4.13.18
   H2O + Gly-Met <=> Glycine + L-Methionine  (cytosol)
   Genes: WP_079413323.1 or WP_079412384.1 or WP_143715445.1 or WP_079413696.1

22. Gly-Leu aminopeptidase, EC 3.4.11.2
   Gly-Leu + H2O <=> Glycine + L-Leucine  (cytosol)
   Genes: WP_079413323.1 or WP_079412384.1 or WP_143715445.1 or WP_079413696.1

23. methionyl aminopeptidase
   H2O + gly-asn-L <=> Glycine + L-Asparagine  (cytosol)
   Genes: WP_079413323.1 or WP_079412384.1 or WP_143715445.1 or WP_079413696.1

24. 1-tetradecanoyl-sn-glycerol 3-phosphate O-acyltransferase (n-C14:0), EC 2.3.1.51
   Myristoyl-ACP + 1-tetradecanoyl-sn-glycerol 3-phosphate + H+ => ACP + 1,2-ditetradecanoyl-sn-glycerol 3-phosphate  (cytosol)
   Genes: WP_079410861.1

25. acyl-[acyl-carrier-protein] synthetase  (n-C16:1), EC 6.2.1.20
   hexadecenoate + ATP + ACP => Hexadecenoyl-ACP + PPi + AMP + 2 H+  (cytosol)
   Genes: WP_079411599.1 or WP_079410345.1

26. laurate-[acyl-carrier-protein] ligase, EC 6.2.1.20
   ddca + ATP + ACP => PPi + AMP + H+ + Dodecanoyl-ACP  (cytosol)
   Genes: WP_079411599.1 or WP_079410345.1

27. glycerol-3-phosphate acyltransferase (C12:0), EC 2.3.1.15
   Glycerol-3-phosphate + Dodecanoyl-ACP => 1-dodecanoyl-sn-glycerol 3-phosphate + ACP  (cytosol)
   Genes: WP_079411599.1 or WP_079410345.1

28. acyl-[acyl-carrier-protein] synthetase  (n-C14:1), EC 6.2.1.20
   tetradecenoate + ATP + ACP => PPi + AMP + 2 H+ + Tetradecenoyl-ACP  (cytosol)
   Genes: WP_079411599.1 or WP_079410345.1

29. glycerol-3-phosphate acyltransferase (C14:1), EC 2.3.1.15
   Tetradecenoyl-ACP + 2 H+ + Glycerol-3-phosphate => 1-tetradec-7-enoyl-sn-glycerol 3-phosphate + ACP  (cytosol)
   Genes: WP_079411599.1 or WP_079410345.1

30. CDP-diacylglycerol synthetase (n-C14:0), EC 2.7.7.41
   CTP + 1,2-ditetradecanoyl-sn-glycerol 3-phosphate => PPi + H+ + CDP-1,2-ditetradecanoylglycerol  (cytosol)
   Genes: WP_079410737.1

31. Phosphatidylserine syntase (n-C14:0), EC 2.7.8.8
   CDP-1,2-ditetradecanoylglycerol + L-Serine => phosphatidylserine ditetradecanoyl + CMP + 2 H+  (cytosol)
   Genes: WP_079411796.1

32. Phosphatidylglycerol synthase (n-C14:0), EC 2.7.8.5
   Glycerol-3-phosphate + CDP-1,2-ditetradecanoylglycerol <=> Phosphatidylglycerophosphate ditetradecanoyl + CMP  (cytosol)
   Genes: WP_079410778.1

33. 12-methyl-3-hydroxy-tetra-decanoyl-ACP hydro-lyase, EC 4.2.1.0
   12-methyl-3-hydroxy-tetra-decanoyl-ACP <=> 12-methyl-trans-tetra-dec-2-enoyl-ACP + H2O  (cytosol)
   Genes: WP_079412181.1

34. diacylglycerol kinase (n-C14:1), EC 2.7.1.107
   1,2-Diacyl-sn-glycerol ditetradec-7-enoyl + ATP => 1,2-ditetradec-7-enoyl-sn-glycerol 3-phosphate + ADP  (cytosol)
   Genes: WP_079410460.1

35. CDP-diacylglycerol synthetase (n-C14:1), EC 2.7.7.41
   CTP + 1,2-ditetradec-7-enoyl-sn-glycerol 3-phosphate => CDP-1,2-ditetradec-7-enoylglycerol + PPi + H+  (cytosol)
   Genes: WP_079410737.1

36. Phosphatidylglycerol synthase (n-C14:1), EC 2.7.8.5
   Glycerol-3-phosphate + CDP-1,2-ditetradec-7-enoylglycerol <=> Phosphatidylglycerophosphate ditetradec-7-enoyl + CMP  (cytosol)
   Genes: WP_079410778.1

37. Phosphatidylserine syntase (n-C14:1), EC 2.7.8.8
   L-Serine + CDP-1,2-ditetradec-7-enoylglycerol => phosphatidylserine ditetradec-7-enoyl + CMP + 2 H+  (cytosol)
   Genes: WP_079411796.1

38. anteisoheptadecanoyl-Diacylglycerol kinase, EC 2.7.1.107
   1,2-Dianteisoheptadecanoyl-sn-glycerol + ATP <=> 1,2-dianteisoheptadecanoyl-sn-glycerol 3-phosphate + ADP  (cytosol)
   Genes: WP_079410460.1

39. anteisoheptadecanoyl-phosphatidate cytidylyltransferase, EC 2.7.7.41
   CTP + 1,2-dianteisoheptadecanoyl-sn-glycerol 3-phosphate => PPi + H+ + CDP-1,2-dianteisoheptadecanoylglycerol  (cytosol)
   Genes: WP_079410737.1

40. anteisoheptadecanoyl-CDPdiacylglycerol-serine O-phosphatidyltransferase, EC 2.7.8.8
   CDP-1,2-dianteisoheptadecanoylglycerol + L-Serine => Dianteisoheptadecanoylphosphatidylserine + CMP + 2 H+  (cytosol)
   Genes: WP_079411796.1

41. anteisoheptadecanoyl-CDPdiacylglycerol:sn-glycerol-3-phosphate 3-phosphatidyltransferase, EC 2.7.8.5
   Glycerol-3-phosphate + CDP-1,2-dianteisoheptadecanoylglycerol <=> Dianteisoheptadecanoylphosphatidylglycerophosphate + CMP  (cytosol)
   Genes: WP_079410778.1

42. O3-acetyl-L-serine:thiosulfate 2-amino-2-carboxyethyltransferase (reducing, L-cysteine-forming), EC 2.5.1.47, 2.5.1.49
   H2S2O3 + O-Acetyl-L-serine + trdrd => Acetate + Sulfite + H+ + L-Cysteine + trdox  (cytosol)
   Genes: WP_079413408.1

43. citrate oxaloacetate-lyase (forming acetate from the pro-S carboxymethyl group of citrate), EC 4.1.3.6
   Citrate <=> Acetate + Oxaloacetate  (cytosol)
   Genes: WP_079411534.1 or WP_143715416.1

44. NADH dehydrogenase (menaquinone-8 & 0 protons), EC 1.6.5.3
   Menaquinone 8 + NADH + H+ => Menaquinol 8 + NAD  (cytosol)
   Genes: WP_079411786.1

45. 7-methyl-3-hydroxy-octanoyl-ACP hydro-lyase, EC 4.2.1.0
   7-methyl-3-hydroxy-octanoyl-ACP <=> 7-methyl-trans-oct-2-enoyl-ACP + H2O  (cytosol)
   Genes: WP_079412181.1

46. quinone reductase, EC 1.6.5.2, 1.6.5.3
   2-Demethylmenaquinone 8 + NADH + H+ => 2-Demethylmenaquinol 8 + NAD  (cytosol)
   Genes: WP_079411786.1

47. NAD kinase (dTTP), EC 2.7.1.23
   TTP + NAD => dTDP + NADP + H+  (cytosol)
   Genes: WP_079411595.1

48. palmitoyl-lipoteichoic acid synthesis (n=24), linked, N-acetylglucosamine substituted, EC 2.7.8.-
   Palmitoyllipoteichoic acid (n=24), linked, unsubstituted + 24 UDP-N-acetylglucosamine <=> Palmitoyllipoteichoic acid (n=24), linked, N-acetyl-D-glucosamine + 24 UDP  (cytosol)
   Genes: WP_079412820.1

49. methionyl aminopeptidase
   gly-pro-L + H2O => L-Proline + Glycine  (cytosol)
   Genes: WP_079413323.1 or WP_079412384.1 or WP_143715445.1 or WP_079413696.1

50. lactate oxidation, EC 1.1.2.3
   L-Lactate + Ubiquinone-8 => Ubiquinol-8 + Pyruvate  (cytosol)
   Genes: WP_079411558.1 or WP_079413016.1

51. UTP:pyruvate 2-O-phosphotransferase, EC 2.7.1.40
   UTP + Pyruvate => UDP + Phosphoenolpyruvate + H+  (cytosol)
   Genes: WP_079413266.1

52. pyruvate ferredoxin oxidoreductase, EC 1.2.7.1
   Reducedferredoxin + CO2 + Acetyl-CoA + H+ <=> Oxidizedferredoxin + CoA + Pyruvate  (cytosol)
   Genes: WP_079410180.1

53. CTP:pyruvate 2-O-phosphotransferase, EC 2.7.1.40
   Pyruvate + CTP => Phosphoenolpyruvate + H+ + CDP  (cytosol)
   Genes: WP_079413266.1

54. pyruvate carboxylase
   H2O + ATP + CO2 + Pyruvate => ADP + Phosphate + Oxaloacetate + 2 H+  (cytosol)

55. 3-(indol-3-yl)pyruvate:ferredoxin oxidoreductase (decarboxylating,CoA-indole-acetylating), EC 1.2.7.8
   Indolepyruvate + CoA + Oxidizedferredoxin <=> S-2-(Indol-3-yl)acetyl-CoA + CO2 + Reducedferredoxin  (cytosol)
   Genes: WP_079412998.1 or WP_079413000.1

56. isopentadecanoyl-Diacylglycerol kinase, EC 2.7.1.107
   1,2-Diisopentadecanoyl-sn-glycerol + ATP <=> 1,2-diisopentadecanoyl-sn-glycerol 3-phosphate + ADP  (cytosol)
   Genes: WP_079410460.1

57. isopentadecanoyl-phosphatidate cytidylyltransferase, EC 2.7.7.41
   CTP + 1,2-diisopentadecanoyl-sn-glycerol 3-phosphate => PPi + H+ + CDP-1,2-diisopentadecanoylglycerol  (cytosol)
   Genes: WP_079410737.1

58. isopentadecanoyl-CDPdiacylglycerol:sn-glycerol-3-phosphate 3-phosphatidyltransferase, EC 2.7.8.5
   Glycerol-3-phosphate + CDP-1,2-diisopentadecanoylglycerol <=> Diisopentadecanoylphosphatidylglycerophosphate + CMP  (cytosol)
   Genes: WP_079410778.1

59. isopentadecanoyl-CDPdiacylglycerol-serine O-phosphatidyltransferase, EC 2.7.8.8
   L-Serine + CDP-1,2-diisopentadecanoylglycerol => Diisopentadecanoylphosphatidylserine + CMP + 2 H+  (cytosol)
   Genes: WP_079411796.1

60. anteisopentadecanoyl-lipoteichoic acid synthesis (n=24), linked, N-acetylglucosamine substituted, EC 2.7.8.-
   Anteisopentadecanoyllipoteichoic acid (n=24), linked, unsubstituted + 24 UDP-N-acetylglucosamine <=> Anteisopentadecanoyllipoteichoic acid (n=24), linked, N-acetyl-D-glucosamine + 24 UDP  (cytosol)
   Genes: WP_079412820.1

61. diacylglycerol kinase (n-C18:1), EC 2.7.1.107
   1,2-Diacyl-sn-glycerol dioctadec-11-enoyl + ATP <=> 1,2-dioctadec-11-enoyl-sn-glycerol 3-phosphate + ADP  (cytosol)
   Genes: WP_079410460.1

62. CDP-diacylglycerol synthetase (n-C18:1), EC 2.7.7.41
   CTP + 1,2-dioctadec-11-enoyl-sn-glycerol 3-phosphate => PPi + H+ + CDP-1,2-dioctadec-11-enoylglycerol  (cytosol)
   Genes: WP_079410737.1

63. Phosphatidylglycerol synthase (n-C18:1), EC 2.7.8.5
   CDP-1,2-dioctadec-11-enoylglycerol + Glycerol-3-phosphate <=> Phosphatidylglycerophosphate dioctadec-11-enoyl + CMP  (cytosol)
   Genes: WP_079410778.1

64. Phosphatidylserine syntase (n-C18:1), EC 2.7.8.8
   L-Serine + CDP-1,2-dioctadec-11-enoylglycerol => phosphatidylserine dioctadec-11-enoyl + CMP + 2 H+  (cytosol)
   Genes: WP_079411796.1

65. diacylglycerol kinase (n-C16:0), EC 2.7.1.107
   1,2-Diacyl-sn-glycerol dihexadecanoyl + ATP => 1,2-dihexadecanoyl-sn-glycerol 3-phosphate + ADP  (cytosol)
   Genes: WP_079410460.1

66. CDP-diacylglycerol synthetase (n-C16:0), EC 2.7.7.41
   CTP + 1,2-dihexadecanoyl-sn-glycerol 3-phosphate => PPi + H+ + CDP-1,2-dihexadecanoylglycerol  (cytosol)
   Genes: WP_079410737.1

67. Phosphatidylglycerol synthase (n-C16:0), EC 2.7.8.5
   CDP-1,2-dihexadecanoylglycerol + Glycerol-3-phosphate <=> Phosphatidylglycerophosphate dihexadecanoyl + CMP  (cytosol)
   Genes: WP_079410778.1

68. Phosphatidylserine syntase (n-C16:0), EC 2.7.8.8
   L-Serine + CDP-1,2-dihexadecanoylglycerol => phosphatidylserine dihexadecanoyl + CMP + 2 H+  (cytosol)
   Genes: WP_079411796.1

69. guanylate kinase (GMP:dATP)
   H+ + dATP + GMP <=> GDP + dADP  (cytosol)
   Genes: WP_079410285.1

70. 6-methyl-3-hydroxy-octanoyl-ACP hydro-lyase, EC 4.2.1.0
   6-methyl-3-hydroxy-octanoyl-ACP <=> 6-methyl-trans-oct-2-enoyl-ACP + H2O  (cytosol)
   Genes: WP_079412181.1

71. RNA transcription
   => RNA transcription  (cytosol)
   Genes: (WP_079413377.1 or WP_079413375.1) and WP_079412714.1 and WP_079412419.1 and WP_079410594.1 and WP_079413313.1 and (WP_079413377.1 or WP_079413375.1) and WP_079410749.1

72. murein D,D-carboxypeptidase (murein5p4p) (periplasm), EC 3.4.16.4
   two linked disacharide pentapeptide and tetrapeptide murein units (uncrosslinked, middle of chain) + H2O <=> D-Alanine + two linked disacharide tetrapeptide murein units (uncrosslinked, middle of chain)  (cytosol)
   Genes: WP_079410989.1 or WP_079412331.1 or WP_079412630.1 or WP_158080436.1

73. murein D,D-carboxypeptidase (murein5px4p) (periplasm), EC 3.4.16.4
   two disacharide linked murein units, pentapeptide crosslinked tetrapeptide (A2pm->D-ala) (middle of chain) + H2O <=> D-Alanine + two disacharide linked murein units, tetrapeptide corsslinked tetrapeptide (A2pm->D-ala) (middle of chain)  (cytosol)
   Genes: WP_079410989.1 or WP_079412331.1 or WP_079412630.1 or WP_158080436.1

74. D-alanine-poly(phosphoribitol) ligase, EC 6.1.1.13
   45 ATP + 45 D-Alanine + Prenol-45n teichoic acid => Prenol-45n teichoic acid-alanine substituted + 45 PPi + 45 AMP + 90 H+  (cytosol)

75. stearoyl-lipoteichoic acid synthesis (n=24), unlinked, D-alanine substituted
   24 ATP + 24 D-Alanine + Stearoyllipoteichoic acid (n=24), linked, unsubstituted => 24 PPi + 24 AMP + 48 H+ + Stearoyllipoteichoic acid (n=24), linked, D-alanine substituted  (cytosol)

76. murein D,D-endopeptidase (murein4px4p) (periplasm)
   two disacharide linked murein units, tetrapeptide corsslinked tetrapeptide (A2pm->D-ala) (middle of chain) + H2O <=> two linked disacharide tetrapeptide murein units (uncrosslinked, middle of chain)  (cytosol)
   Genes: WP_079410989.1 or WP_079412331.1 or WP_079412630.1 or WP_158080436.1

77. 3-hydroxyacyl-[acyl-carrier-protein] dehydratase (n-C18:1), EC 4.2.1.61
   (R)-3-hydroxy-cis-vacc-11-enoyl-[acyl-carrier protein] <=> trans-3-cis-11-vacceoyl-[acyl-carrier protein] + H2O  (cytosol)
   Genes: WP_079412181.1

78. aminopeptidase, EC 3.4.13.18
   Ala-Leu + H2O => L-Alanine + L-Leucine  (cytosol)
   Genes: WP_079413323.1 or WP_079412384.1 or WP_143715445.1 or WP_079413696.1

79. Protein biosynthesis
   => Protein biosynthesis  (cytosol)
   Genes: WP_079413507.1 or WP_079413386.1 or (WP_079411042.1 and WP_079413535.1 and WP_079413128.1 and WP_079410478.1 and WP_079412673.1 and (WP_143715457.1 or WP_079413404.1) and WP_079413382.1 and WP_079413357.1 and WP_079412500.1 and WP_079413330.1 and WP_079413332.1 and WP_079410725.1 and WP_079412392.1 and WP_079413337.1 and WP_079411694.1 and WP_079412225.1 and WP_079413319.1 and WP_079413298.1 and WP_079410080.1 and WP_079413349.1 and WP_079410331.1 and WP_079411696.1 and WP_079413355.1 and WP_066067326.1 and WP_079411278.1 and WP_079413300.1 and WP_079413363.1 and WP_079411441.1 and WP_079410020.1 and WP_079413014.1 and WP_079413343.1 and WP_079411280.1 and WP_066072151.1 and WP_079412664.1 and WP_079410260.1 and WP_079413359.1 and WP_079411276.1 and WP_079413339.1 and WP_079410252.1 and WP_079413329.1 and WP_079412438.1 and WP_079413361.1 and WP_079412318.1 and WP_079413392.1 and WP_079411005.1 and WP_079413351.1 and WP_079411062.1 and WP_079412362.1 and WP_079413345.1 and WP_079412430.1 and WP_079413384.1 and WP_079413333.1 and WP_079410476.1 and WP_079410834.1 and WP_079413335.1 and WP_079412677.1 and WP_008516283.1 and WP_079413369.1 and WP_079413030.1 and WP_079410765.1 and WP_079413331.1 and WP_079413311.1 and WP_079413315.1 and WP_079413410.1 and WP_079412838.1 and WP_079410311.1 and WP_079413371.1 and WP_079413032.1 and WP_079413317.1 and WP_079413353.1 and WP_079413628.1 and WP_079413347.1 and WP_079412299.1 and WP_079413341.1) or WP_079413380.1 or WP_158080506.1

80. N-Acetyl-D-glucosamine(anhydrous)N-Acetylmuramyl-tripeptide amidase
   N-Acetyl-D-glucosamine(anhydrous)N-Acetylmuramyl-tripeptide + H2O <=> L-alanine-D-glutamate-meso-2,6-diaminoheptanedioate + N-Acetyl-D-glucosamine(anhydrous)N-Acetylmuramic acid  (cytosol)
   Genes: WP_079411250.1 or WP_011838204.1 or WP_079410421.1 or WP_079413473.1 or WP_079413296.1 or WP_158080450.1

81. anhydrous-N-Acetylmuramyl-tripeptide amidase
   1,6-anhydrous-N-Acetylmuramyl-tripeptide + H2O <=> 1,6-anhydrous-N-Acetylmuramate + L-alanine-D-glutamate-meso-2,6-diaminoheptanedioate  (cytosol)
   Genes: WP_079411250.1 or WP_011838204.1 or WP_079410421.1 or WP_079413473.1 or WP_079413296.1 or WP_158080450.1

82. anhydrous-N-Acetylmuramyl-tetrapeptide amidase
   1,6-anhydrous-N-Acetylmuramyl-tetrapeptide + H2O <=> L-alanine-D-glutamate-meso-2,6-diaminoheptanedioate-D-alanine + 1,6-anhydrous-N-Acetylmuramate  (cytosol)
   Genes: WP_079411250.1 or WP_011838204.1 or WP_079410421.1 or WP_079413473.1 or WP_079413296.1 or WP_158080450.1

83. N-Acetyl-D-glucosamine(anhydrous)N-Acetylmuramyl-tetrapeptide amidase
   N-Acetyl-D-glucosamine(anhydrous)N-Acetylmuramyl-tetrapeptide + H2O <=> L-alanine-D-glutamate-meso-2,6-diaminoheptanedioate-D-alanine + N-Acetyl-D-glucosamine(anhydrous)N-Acetylmuramic acid  (cytosol)
   Genes: WP_079411250.1 or WP_011838204.1 or WP_079410421.1 or WP_079413473.1 or WP_079413296.1 or WP_158080450.1

84. isohexadecanoyl-Diacylglycerol kinase, EC 2.7.1.107
   1,2-Diisohexadecanoyl-sn-glycerol + ATP => ADP + 1,2-diisohexadecanoyl-sn-glycerol 3-phosphate  (cytosol)
   Genes: WP_079410460.1

85. isohexadecanoyl-phosphatidate cytidylyltransferase, EC 2.7.7.41
   1,2-diisohexadecanoyl-sn-glycerol 3-phosphate + CTP => PPi + H+ + CDP-1,2-diisohexadecanoylglycerol  (cytosol)
   Genes: WP_079410737.1

86. isohexadecanoyl-CDPdiacylglycerol-serine O-phosphatidyltransferase, EC 2.7.8.8
   CDP-1,2-diisohexadecanoylglycerol + L-Serine => Diisohexadecanoylphosphatidylserine + CMP + 2 H+  (cytosol)
   Genes: WP_079411796.1

87. isohexadecanoyl-CDPdiacylglycerol:sn-glycerol-3-phosphate 3-phosphatidyltransferase, EC 2.7.8.5
   Glycerol-3-phosphate + CDP-1,2-diisohexadecanoylglycerol <=> Diisohexadecanoylphosphatidylglycerophosphate + CMP  (cytosol)
   Genes: WP_079410778.1

88. diacylglycerol kinase (n-C18:0), EC 2.7.1.107
   1,2-Diacyl-sn-glycerol dioctadecanoyl + ATP => ADP + 1,2-dioctadecanoyl-sn-glycerol 3-phosphate  (cytosol)
   Genes: WP_079410460.1

89. CDP-diacylglycerol synthetase (n-C18:0), EC 2.7.7.41
   1,2-dioctadecanoyl-sn-glycerol 3-phosphate + CTP => CDP-1,2-dioctadecanoylglycerol + PPi + H+  (cytosol)
   Genes: WP_079410737.1

90. Phosphatidylserine syntase (n-C18:0), EC 2.7.8.8
   L-Serine + CDP-1,2-dioctadecanoylglycerol => phosphatidylserine dioctadecanoyl + CMP + 2 H+  (cytosol)
   Genes: WP_079411796.1

91. Phosphatidylserine decarboxylase (n-C18:0), EC 4.1.1.65
   2 H+ + phosphatidylserine dioctadecanoyl => CO2 + phosphatidylethanolamine dioctadecanoyl  (cytosol)

92. Phosphatidylglycerol synthase (n-C18:0), EC 2.7.8.5
   Glycerol-3-phosphate + CDP-1,2-dioctadecanoylglycerol <=> Phosphatidylglycerophosphate dioctadecanoyl + CMP  (cytosol)
   Genes: WP_079410778.1

93. phosphatidylglycerol phosphate phosphatase (n-C18:0), EC 3.1.3.27
   H2O + Phosphatidylglycerophosphate dioctadecanoyl => Phosphate + H+ + Phosphatidylglycerol dioctadecanoyl  (cytosol)

94. stearoyl-cardiolipin synthase
   2 Phosphatidylglycerol dioctadecanoyl => Glycerol + Stearoylcardiolipin (B. subtilis)  (cytosol)

95. 1-Deoxy-D-xylulose kinase, EC 2.7.1.-
   1-Deoxy-D-xylulose + ATP => ADP + H+ + 1-deoxy-D-xylulose5-phosphate  (cytosol)
   Genes: WP_079411834.1

96. Arbutin 6-phosphate glucohydrolase, EC 3.2.1.86
   H2O + Arbutin-6P <=> D-glucose-6-phosphate + Quinol  (cytosol)
   Genes: WP_079412480.1

97. D-glucose-6-phosphate aldose-ketose-isomerase, EC 5.3.1.9
   D-glucose-6-phosphate <=> D-fructose-6-phosphate  (cytosol)
   Genes: WP_079411369.1

98. 1-octadec-7-enoyl-sn-glycerol 3-phosphate O-acyltransferase (n-C18:1), EC 2.3.1.51
   Octadecenoyl-ACP + 1-octadec-11-enoyl-sn-glycerol 3-phosphate + H+ => ACP + 1,2-dioctadec-11-enoyl-sn-glycerol 3-phosphate  (cytosol)
   Genes: WP_079410861.1

99. 13-methyl-3-hydroxy-tetra-decanoyl-ACP hydro-lyase, EC 4.2.1.0
   13-methyl-3-hydroxy-tetra-decanoyl-ACP <=> 13-methyl-trans-tetra-dec-2-enoyl-ACP + H2O  (cytosol)
   Genes: WP_079412181.1

100. 6-phospho-beta-glucosidase
   H2O + Salicin-6P => D-glucose-6-phosphate + Saligenin  (cytosol)
   Genes: WP_079412480.1

101. isoheptadecanoyl-Diacylglycerol kinase, EC 2.7.1.107
   1,2-Diisoheptadecanoyl-sn-glycerol + ATP <=> 1,2-diisoheptadecanoyl-sn-glycerol 3-phosphate + ADP  (cytosol)
   Genes: WP_079410460.1

102. isoheptadecanoyl-phosphatidate cytidylyltransferase, EC 2.7.7.41
   CTP + 1,2-diisoheptadecanoyl-sn-glycerol 3-phosphate => PPi + H+ + CDP-1,2-diisoheptadecanoylglycerol  (cytosol)
   Genes: WP_079410737.1

103. isoheptadecanoyl-CDPdiacylglycerol-serine O-phosphatidyltransferase, EC 2.7.8.8
   CDP-1,2-diisoheptadecanoylglycerol + L-Serine => Diisoheptadecanoylphosphatidylserine + CMP + 2 H+  (cytosol)
   Genes: WP_079411796.1

104. isoheptadecanoyl-CDPdiacylglycerol:sn-glycerol-3-phosphate 3-phosphatidyltransferase, EC 2.7.8.5
   Glycerol-3-phosphate + CDP-1,2-diisoheptadecanoylglycerol <=> Diisoheptadecanoylphosphatidylglycerophosphate + CMP  (cytosol)
   Genes: WP_079410778.1

105. 3-hydroxyacyl-[acyl-carrier-protein] dehydratase (n-C18:0), EC 4.2.1.61
   R-3-Hydroxyoctadecanoyl-acyl-carrierprotein- <=> trans-octadec-2-enoyl-[acyl-carrier protein] + H2O  (cytosol)
   Genes: WP_079412181.1

106. 3-Oxooctodecanoyl-ACP:malonyl-[acyl-carrier-protein] C-acyltransferase (decarboxylating), EC 2.3.1.0
   hexadecanoyl-acp + Malonyl-acyl-carrierprotein- => CO2 + ACP + 3-Oxooctodecanoyl-ACP  (cytosol)
   Genes: WP_079410347.1

107. 3-Hydroxyoctodecanoyl-ACP:NADP+ oxidoreductase, EC 1.1.1.0
   3-Oxooctodecanoyl-ACP + NADPH + H+ <=> 3-Hydroxyoctodecanoyl-ACP + NADP  (cytosol)
   Genes: WP_079410343.1

108. trans-Octodec-2-enoyl-ACP hydro-lyase, EC 4.2.1.0
   3-Hydroxyoctodecanoyl-ACP <=> trans-Octodec-2-enoyl-ACP + H2O  (cytosol)
   Genes: WP_079412181.1

109. isopentadecanoyl-lipoteichoic acid synthesis (n=24), linked, N-acetylglucosamine substituted, EC 2.7.8.-
   Isopentadecanoyllipoteichoic acid (n=24), linked, unsubstituted + 24 UDP-N-acetylglucosamine <=> Isopentadecanoyllipoteichoic acid (n=24), linked, N-acetyl-D-glucosamine + 24 UDP  (cytosol)
   Genes: WP_079412820.1

110. L-Lactate dehydrogenase (menaquinone), EC 1.1.2.3
   L-Lactate + Menaquinone 8 => Pyruvate + Menaquinol 8  (cytosol)
   Genes: WP_079411558.1 or WP_079413016.1

111. anteisopentadecanoyl-Diacylglycerol kinase, EC 2.7.1.107
   1,2-Dianteisopentadecanoyl-sn-glycerol + ATP <=> ADP + 1,2-dianteisopentadecanoyl-sn-glycerol 3-phosphate  (cytosol)
   Genes: WP_079410460.1

112. anteisopentadecanoyl-phosphatidate cytidylyltransferase, EC 2.7.7.41
   1,2-dianteisopentadecanoyl-sn-glycerol 3-phosphate + CTP => PPi + H+ + CDP-1,2-dianteisopentadecanoylglycerol  (cytosol)
   Genes: WP_079410737.1

113. anteisopentadecanoyl-CDPdiacylglycerol-serine O-phosphatidyltransferase, EC 2.7.8.8
   CDP-1,2-dianteisopentadecanoylglycerol + L-Serine => Dianteisopentadecanoylphosphatidylserine + CMP + 2 H+  (cytosol)
   Genes: WP_079411796.1

114. anteisopentadecanoyl-CDPdiacylglycerol:sn-glycerol-3-phosphate 3-phosphatidyltransferase, EC 2.7.8.5
   Glycerol-3-phosphate + CDP-1,2-dianteisopentadecanoylglycerol <=> Dianteisopentadecanoylphosphatidylglycerophosphate + CMP  (cytosol)
   Genes: WP_079410778.1

115. 9-methyl-3-hydroxy-decanoyl-ACP hydro-lyase, EC 4.2.1.0
   9-methyl-3-hydroxy-decanoyl-ACP <=> 9-methyl-trans-dec-2-enoyl-ACP + H2O  (cytosol)
   Genes: WP_079412181.1

116. PPTT, EC 2.5.1.-, 2.5.1.33
   Isopentenyldiphosphate + pendp => PPi + H+ + all-trans-Hexaprenyl diphosphate  (cytosol)
   Genes: WP_079411401.1

117. trans-hexaprenyltranstransferase, EC 2.5.1.-, 2.5.1.30
   Isopentenyldiphosphate + all-trans-Hexaprenyl diphosphate => all-trans-Heptaprenyl diphosphate + PPi + H+  (cytosol)
   Genes: WP_079411401.1

118. rxn12008, EC 2.5.1.-
   Isopentenyldiphosphate + all-trans-Heptaprenyl diphosphate => Farnesylfarnesylgeraniol + PPi + H+  (cytosol)

119. isohexadecanoyl-lipoteichoic acid synthesis (n=24), linked, N-acetylglucosamine substituted, EC 2.7.8.-
   Isohexadecanoyllipoteichoic acid (n=24), linked, unsubstituted + 24 UDP-N-acetylglucosamine <=> Isohexadecanoyllipoteichoic acid (n=24), linked, N-acetyl-D-glucosamine + 24 UDP  (cytosol)
   Genes: WP_079412820.1

120. murein D,D-endopeptidase (murein4px4px4p) (periplasm)
   three disacharide linked murein units (tetrapeptide crosslinked tetrapeptide (A2pm->D-ala) & tetrapeptide corsslinked tetrapeptide (A2pm->D-ala)) (middle of chain) + H2O <=> three disacharide linked murein units (tetrapeptide crosslinked tetrapeptide (A2pm->D-ala), one uncrosslinked tetrapaptide) (middle of chain)  (cytosol)
   Genes: WP_079410989.1 or WP_079412331.1 or WP_079412630.1 or WP_158080436.1

121. diacylglycerol kinase (n-C12:0), EC 2.7.1.107
   1,2-Diacyl-sn-glycerol didodecanoyl + ATP => ADP + 1,2-didodecanoyl-sn-glycerol 3-phosphate  (cytosol)
   Genes: WP_079410460.1

122. CDP-diacylglycerol synthetase (n-C12:0), EC 2.7.7.41
   1,2-didodecanoyl-sn-glycerol 3-phosphate + CTP => CDP-1,2-didodecanoylglycerol + PPi + H+  (cytosol)
   Genes: WP_079410737.1

123. Phosphatidylserine syntase (n-C12:0), EC 2.7.8.8
   L-Serine + CDP-1,2-didodecanoylglycerol => phosphatidylserine didodecanoyl + CMP + 2 H+  (cytosol)
   Genes: WP_079411796.1

124. Phosphatidylglycerol synthase (n-C12:0), EC 2.7.8.5
   Glycerol-3-phosphate + CDP-1,2-didodecanoylglycerol <=> Phosphatidylglycerophosphate didodecanoyl + CMP  (cytosol)
   Genes: WP_079410778.1

125. glycerol-3-phosphate acyltransferase (C16:0), EC 2.3.1.15
   Palmitoyl-ACP + 2 H+ + Glycerol-3-phosphate => 1-hexadecanoyl-sn-glycerol 3-phosphate + ACP  (cytosol)
   Genes: WP_079411599.1 or WP_079410345.1

126. 6-phospho-beta-D-glucosyl-(1->4)-D-glucose 6-phosphoglucohydrolase, EC 3.2.1.86
   cellobiose 6-phoshate + H2O => D-Glucose + D-glucose-6-phosphate  (cytosol)
   Genes: WP_079412480.1

127. D-glucose aldose-ketose-isomerase, EC 5.3.1.5
   D-Glucose <=> D-Fructose  (cytosol)
   Genes: WP_079411835.1

128. ATP:D-fructose 6-phosphotransferase, EC 2.7.1.1, 2.7.1.4
   D-Fructose + ATP => ADP + H+ + D-fructose-6-phosphate  (cytosol)
   Genes: WP_079411248.1

129. Maltodextrin phosphorylase (maltohexaose)
   Maltohexaose + Phosphate <=> Glucose-1-phosphate + Maltopentaose  (cytosol)
   Genes: WP_079410615.1

130. Maltodextrin phosphorylase (maltopentaose)
   Maltopentaose + Phosphate <=> Glucose-1-phosphate + Maltotetraose  (cytosol)
   Genes: WP_079410615.1

131. 1,4-alpha-glucan-branching enzyme
   Phosphate + Glycogen <=> Glucose-1-phosphate + glycogen(n-1)  (cytosol)
   Genes: WP_079410615.1

132. glycogen synthase (ADPGlc), EC 2.4.1.21
   glycogen(n-1) + ADPglucose <=> Glycogen + ADP  (cytosol)
   Genes: WP_079410613.1

133. 3-hydroxyacyl-[acyl-carrier-protein] dehydratase (n-C14:1), EC 4.2.1.61
   (R)-3-hydroxy-cis-myristol-7-eoyl-[acyl-carrier protein] <=> trans-3-cis-7-myristoleoyl-[acyl-carrier protein] + H2O  (cytosol)
   Genes: WP_079412181.1

134. myristoyl-lipoteichoic acid synthesis (n=24), linked, N-acetylglucosamine substituted, EC 2.7.8.-
   Myristoyllipoteichoic acid (n=24), linked, unsubstituted + 24 UDP-N-acetylglucosamine <=> Myristoyllipoteichoic acid (n=24), linked, N-acetyl-D-glucosamine + 24 UDP  (cytosol)
   Genes: WP_079412820.1

135. 4-amino-2-methyl-5-phosphomethylpyrimidine synthetase
   H2O + NAD + AIR <=> NADH + 2 Formate + 4 H+ + 4-Amino-5-phosphomethyl-2-methylpyrimidine  (cytosol)
   Genes: WP_079413044.1

136. isotetradecanoyl-Diacylglycerol kinase, EC 2.7.1.107
   1,2-Diisotetradecanoyl-sn-glycerol + ATP <=> ADP + 1,2-diisotetradecanoyl-sn-glycerol 3-phosphate  (cytosol)
   Genes: WP_079410460.1

137. isotetradecanoyl-phosphatidate cytidylyltransferase, EC 2.7.7.41
   1,2-diisotetradecanoyl-sn-glycerol 3-phosphate + CTP => PPi + H+ + CDP-1,2-diisotetradecanoylglycerol  (cytosol)
   Genes: WP_079410737.1

138. isotetradecanoyl-CDPdiacylglycerol-serine O-phosphatidyltransferase, EC 2.7.8.8
   CDP-1,2-diisotetradecanoylglycerol + L-Serine => Diisotetradecanoylphosphatidylserine + CMP + 2 H+  (cytosol)
   Genes: WP_079411796.1

139. isotetradecanoyl-CDPdiacylglycerol:sn-glycerol-3-phosphate 3-phosphatidyltransferase, EC 2.7.8.5
   Glycerol-3-phosphate + CDP-1,2-diisotetradecanoylglycerol <=> Diisotetradecanoylphosphatidylglycerophosphate + CMP  (cytosol)
   Genes: WP_079410778.1

140. isotetradecanoyl-lipoteichoic acid synthesis (n=24), linked, N-acetylglucosamine substituted, EC 2.7.8.-
   Isotetradecanoyllipoteichoic acid (n=24), linked, unsubstituted + 24 UDP-N-acetylglucosamine <=> Isotetradecanoyllipoteichoic acid (n=24), linked, N-acetyl-D-glucosamine + 24 UDP  (cytosol)
   Genes: WP_079412820.1

141. Nucleoside triphosphate pyrophosphorylase (dttp), EC 3.6.1.-
   H2O + TTP => PPi + 2 H+ + dTMP  (cytosol)
   Genes: WP_079413168.1

142. diacylglycerol kinase (n-C14:0), EC 2.7.1.107
   1,2-Diacyl-sn-glycerol ditetradecanoyl + ATP => ADP + 1,2-ditetradecanoyl-sn-glycerol 3-phosphate  (cytosol)
   Genes: WP_079410460.1

143. diacylglycerol kinase (n-C16:1), EC 2.7.1.107
   1,2-Diacyl-sn-glycerol dihexadec-9-enoyl + ATP => ADP + 1,2-dihexadec-9-enoyl-sn-glycerol 3-phosphate  (cytosol)
   Genes: WP_079410460.1

144. CDP-diacylglycerol synthetase (n-C16:1), EC 2.7.7.41
   1,2-dihexadec-9-enoyl-sn-glycerol 3-phosphate + CTP => PPi + H+ + CDP-1,2-dihexadec-9-enoylglycerol  (cytosol)
   Genes: WP_079410737.1

145. Phosphatidylserine syntase (n-C16:1), EC 2.7.8.8
   CDP-1,2-dihexadec-9-enoylglycerol + L-Serine => phosphatidylserine dihexadec-9-enoyl + CMP + 2 H+  (cytosol)
   Genes: WP_079411796.1

146. Phosphatidylglycerol synthase (n-C16:1), EC 2.7.8.5
   Glycerol-3-phosphate + CDP-1,2-dihexadec-9-enoylglycerol <=> Phosphatidylglycerophosphate dihexadec-9-enoyl + CMP  (cytosol)
   Genes: WP_079410778.1

147. rxn42230_c0, EC 2.5.1.17
   Reduced-Flavoproteins + 2 Cbi(II) + 2 ATP <=> Oxidized-Flavoproteins + 3 H+ + 2 Triphosphate + 2 Adenosyl cobinamide  (cytosol)
   Genes: WP_079410155.1

148. adenylate kinase (Inorganic triphosphate)
   AMP + Triphosphate <=> ADP + PPi  (cytosol)
   Genes: WP_079413325.1

149. rxn04132
   5-Hydroxyisourate + H2O => CO2 + H+ + (R)-Allantoin  (cytosol)

150. rxn04133
   H2O + 5-Hydroxyisourate => Allantoin + CO2 + H+  (cytosol)

151. RXN-13329
   Glyoxalate + NH3 => H2O + Iminoglycine  (cytosol)

152. O-Succinylbenzoyl-CoA 1,4-dihydroxy-2-naphthoate-lyase, EC 4.1.3.36
   Succinylbenzoyl-CoA => CoA + 1-4-Dihydroxy-2-naphthoate  (cytosol)

153. TECA4S
   30 UDP-N-acetyl-D-galactosamine + H2O + 30 UDP-glucose => 30 UDP + 30 H+ + 30 UMP + tcam  (cytosol)

154. nitrite Reductase (Ubiquinole-8, periplasm)
   Nitrite + 2 H+ + 3 Ubiquinol-8 => 2 H2O + NH3 + 3 Ubiquinone-8  (cytosol)

155. stearoyl-UDP-glucosyltransferase (monoglucosyl)
   UDP-glucose + 1,2-Diacyl-sn-glycerol dioctadecanoyl => Monoglucosyl-1,2 distearoylglycerol + UDP  (cytosol)

156. stearoyl-UDP-glucosyltransferase (diglucosyl)
   UDP-glucose + Monoglucosyl-1,2 distearoylglycerol => UDP + Diglucosyl-1,2 distearoylglycerol  (cytosol)

157. stearoyl-lipoteichoic acid synthesis (n=24), linked, unsubstituted, EC 2.7.8.12
   24 CDPglycerol + Diglucosyl-1,2 distearoylglycerol => 24 CMP + 24 H+ + Stearoyllipoteichoic acid (n=24), linked, unsubstituted  (cytosol)

158. stearoyl-lipoteichoic acid synthesis (n=24), linked, N-acetylglucosamine substituted, EC 2.7.8.-
   Stearoyllipoteichoic acid (n=24), linked, unsubstituted + 24 UDP-N-acetylglucosamine <=> Stearoyllipoteichoic acid (n=24), linked, N-acetyl-D-glucosamine + 24 UDP  (cytosol)
   Genes: WP_079412820.1

159. stearoyl-lipoteichoic acid synthesis (n=24), linked, glucose substituted, EC 2.4.1.52
   24 UDP-glucose + Stearoyllipoteichoic acid (n=24), linked, unsubstituted => 24 UDP + Stearoyllipoteichoic acid (n=24), linked, glucose substituted  (cytosol)

160. Adenosine 3',5'-bisphosphate 3'-phosphohydrolase, EC 3.1.3.7
   H2O + Adenosine 3-5-bisphosphate => Phosphate + AMP  (cytosol)

161. CDP-glycerol:poly(glycerophosphate) glycerophosphotransferase, EC 2.7.8.12
   45 CDPglycerol + N-Acetyl-beta-D-mannosaminyl-1,4-N-acetyl-D- glucosaminyldiphosphoundecaprenol => 45 CMP + 45 H+ + Prenol-45n teichoic acid  (cytosol)

162. Poly(glycerol-phosphate) alpha-glucosyltransferase, EC 2.4.1.52
   Prenol-45n teichoic acid + 45 UDP-glucose => 45 UDP + Prenol-45n teichoic acid-glucose substituted  (cytosol)

163. L-Arginine,NADPH:oxygen oxidoreductase (nitric-oxide-forming), EC 1.14.13.39
   NADPH + 3 O2 + 2 L-Arginine => 2 H2O + NADP + H+ + 2 Citrulline + 2 NO  (cytosol)

164. nitric oxide, NAD(P)H2:oxygen oxidoreductase, EC 1.14.12.17
   2 NO + NADH + 2 O2 => 2 Nitrate + NAD + H+  (cytosol)

165. GLYCOLALD-DEHYDROG-RXN
   NAD + Glycolaldehyde => NADH + Glycolate  (cytosol)

166. 4-amino-2-methyl-5-phosphomethylpyrimidine synthetase
   H2O + AIR => 2 Formate + 4 H+ + 4-Amino-5-phosphomethyl-2-methylpyrimidine  (cytosol)

167. RXN-7678
   Chlorophyll b + NADP => 7(1)-Hydroxychlorophyll a + NADPH + O2  (cytosol)

168. biotin-carboxyl-carrier-protein:carbon-dioxide ligase (ADP-forming), EC 6.3.4.14
   H2CO3 + Holo-[carboxylase] + ATP => Carboxybiotin-carboxyl-carrier protein + ADP + Phosphate + H+  (cytosol)
   Genes: WP_079410854.1 and WP_079413525.1 and WP_079410852.1

169. Acetyl-CoA:carbon-dioxide ligase (ADP-forming), EC 6.4.1.2
   Acetyl-CoA + Carboxybiotin-carboxyl-carrier protein => Malonyl-CoA + Holo-[carboxylase]  (cytosol)
   Genes: WP_079410848.1 and WP_079410850.1